Valine, leucine and isoleucine biosynthesis in an organism or community that the file does not name
Subsystem of HOT1A3_NCBI_EC_numbers_nogap_model_SEED_model (wosnat/HOT1A3-model), a genome-scale metabolic model of an organism or community that the file does not name. It holds 13 reactions and 8 genes.
The model file names no subsystems; reactions are grouped by the subsystem or pathway that their identifiers have in BiGG, VMH, KEGG or MetaCyc, so a group may be only a fragment of its pathway.

- H2O + Acetyl-CoA + 3-Methyl-2-oxobutanoate → CoA + H+ + 2-Isopropylmalate in the cytosol_0. acetyl CoA 3 methyl 2 oxobutanoate C acetyltransferase thioester hydrolysing carboxymethyl forming (EC 2.3.3.13, 4.1.3.12), encoded by ACZ81_RS04565.
- 2-Isopropylmalate ⇌ H2O + 2-Isopropylmaleate in the cytosol_0. 2-Isopropylmalate hydro-lyase (EC 4.2.1.33), encoded by ACZ81_RS04555 or ACZ81_RS04550.
- 3-Isopropylmalate ⇌ H2O + 2-Isopropylmaleate in the cytosol_0. 3-Isopropylmalate hydro-lyase (EC 4.2.1.33), encoded by ACZ81_RS04550 or ACZ81_RS04555.
- NADP + 2,3-Dihydroxy-3-methylvalerate ⇌ NADPH + H+ + (R)-3-Hydroxy-3-methyl-2-oxopentanoate in the cytosol_0. 2 3 Dihydroxy 3 methylpentanoate NADP plus oxidoreductase isomerizing (EC 1.1.1.86), encoded by ACZ81_RS19620.
- 2-Aceto-2-hydroxybutanoate ⇌ (R)-3-Hydroxy-3-methyl-2-oxopentanoate in the cytosol_0. (S)-2-Aceto-2-hydroxybutanoate:NADP+ oxidoreductase (isomerizing) (EC 1.1.1.86, 5.4.99.3), encoded by ACZ81_RS19620.
- NAD + 3-Isopropylmalate ⇌ NADH + H+ + 2-isopropyl-3-oxosuccinate in the cytosol_0. 3-Isopropylmalate:NAD+ oxidoreductase (EC 1.1.1.85), encoded by ACZ81_RS04560.
- H+ + 2-isopropyl-3-oxosuccinate → CO2 + 4MOP in the cytosol_0. 2-Oxo-4-methyl-3-carboxypentanoate decarboxylation, encoded by unknown gene.
- 2,3-Dihydroxy-3-methylvalerate → H2O + 3MOP in the cytosol_0. 2 3 Dihydroxy 3 methylpentanoate hydro lyase (EC 4.2.1.9), encoded by ACZ81_RS19600.
- NADH + CO2 + 2-Oxobutyrate ⇌ NAD + D-erythro-3-Methylmalate in the cytosol_0. 2R 3S 3 methylmalate NAD plus oxidoreductase (EC 1.1.1.85), encoded by ACZ81_RS04560.
- NADP + 2,3-Dihydroxy-isovalerate ⇌ NADPH + H+ + 2-Oxo-3-hydroxyisovalerate in the cytosol_0. 2 3 Dihydroxy 3 methylbutanoate NADP plus oxidoreductase isomerizing (EC 1.1.1.86), encoded by ACZ81_RS19620.
- (2S)-2-hydroxy-2-methyl-3-oxobutanoate ⇌ 2-Oxo-3-hydroxyisovalerate in the cytosol_0. (S)-2-Acetolactate methylmutase (EC 1.1.1.86, 5.4.99.3), encoded by ACZ81_RS19620.
- Pyruvate + H+ + 2-Oxobutyrate → CO2 + 2-Aceto-2-hydroxybutanoate in the cytosol_0. pyruvate 2 oxobutanoate acetaldehydetransferase decarboxylating (EC 2.2.1.6), encoded by ACZ81_RS02230 or ACZ81_RS18265.
- 2 Pyruvate + H+ → CO2 + (2S)-2-hydroxy-2-methyl-3-oxobutanoate in the cytosol_0. pyruvate pyruvate acetaldehydetransferase decarboxylating (EC 2.2.1.6, 4.1.3.18), encoded by ACZ81_RS18265 or ACZ81_RS02230.